TYR-DEG-4HPAC in Stanieria cyanosphaera
Subsystem of Stanieria-Cyanosphaera (paromita98/RECONSTRUCTION-OF-GENOME-SCALE-METABOLIC-MODEL), a genome-scale metabolic model of Stanieria cyanosphaera. It holds 21 reactions.

- H+ + L-Tyrosine => CO2 + Tyramine in the cytosol. L-tyrosine carboxy-lyase (tyramine-forming) (EC 4.1.1.28, 4.1.1.25), no gene assigned.
- H2O + O2 + Tyramine => H2O2 + NH3 + 4-Hydroxyphenylacetaldehyde in the cytosol. Tyramine:oxygen oxidoreductase(deaminating)(flavin-containing) (EC 1.4.3.4, 1.4.3.9), no gene assigned.
- H2O + NAD + 4-Hydroxyphenylacetaldehyde <=> 2 H+ + NADH + 4-Hydroxyphenylacetate in the cytosol. 4-Hydroxyphenylacetaldehyde:NAD+ oxidoreductase (EC 1.2.1.5), no gene assigned.
- H+ + L-Dopa => CO2 + Dopamine in the cytosol. 3,4-Dihydroxy-L-phenylalanine carboxy-lyase (EC 4.1.1.28, 4.1.1.25), no gene assigned.
- H2O + O2 + Dopamine => H2O2 + NH3 + Protocatechuatealdehyde in the cytosol. 4-(2-Aminoethyl)-1,2-benzenediol:oxygen oxidoreductase(deaminating)(flavin-containing) (EC 1.4.3.4, 1.4.3.9), no gene assigned.
- H2O + O2 + Tryptamine => H2O2 + NH3 + Indoleacetaldehyde in the cytosol. Tryptamine:oxygen oxidoreductase(deaminating)(flavin-containing) (EC 1.4.3.4, 1.4.3.9), no gene assigned.
- H2O + O2 + Aminoacetone => H2O2 + NH3 + 2-Oxopropanal in the cytosol. Aminoacetone:oxygen oxidoreductase(deaminating)(flavin-containing) (EC 1.4.3.4, 1.4.3.9), no gene assigned.
- H2O + O2 + Arterenol => H2O2 + NH3 + 3,4-Dihydroxymandelaldehyde in the cytosol. 4-[(1R)-2-Amino-1-hydroxyethyl]-1,2-benzenediol:oxygen oxidoreductase(deaminating)(flavin-containing) (EC 1.4.3.4, 1.4.3.9), no gene assigned.
- H2O + O2 + Phenethylamine => H2O2 + NH3 + alpha-Tolualdehyde in the cytosol. Phenethylamine:oxygen oxidoreductase (deaminating) (EC 1.4.3.4, 1.4.3.9), no gene assigned.
- H2O + O2 + Serotonin => H2O2 + NH3 + 5-Hydroxyindoleacetaldehyde in the cytosol. 5-Hydroxytryptamine:oxygen oxidoreductase(deaminating)(flavin-containing) (EC 1.4.3.4, 1.4.3.9), no gene assigned.
- H2O + O2 + L-Adrenaline => H2O2 + 3,4-Dihydroxymandelaldehyde + Methanamine in the cytosol. 4-[(1R)-1-Hydroxy-2-(methylamino)ethyl]-1,2-benzenediol:oxygen oxidoreductase(deaminating)(flavin-containing) (EC 1.4.3.4, 1.4.3.9), no gene assigned.
- H2O + O2 + N-Acetylputrescine => H2O2 + NH3 + N4-Acetylaminobutanal in the cytosol. N-Acetylputrescine:oxygen oxidoreductase(deaminating)(flavin-containing) (EC 1.4.3.4, 1.4.3.9), no gene assigned.
- H2O + O2 + 3-Methylhistamine => H2O2 + NH3 + Methylimidazoleacetaldehyde in the cytosol. N-Methylhistamine:oxygen oxidoreductase (deaminating) (copper-containing) (EC 1.4.3.4, 1.4.3.9), no gene assigned.
- H2O + O2 + 3-Methoxytyramine => H2O2 + NH3 + 3-Methoxy-4-hydroxyphenylacetaldehyde in the cytosol. 3-Methoxytyramine:oxygen oxidoreductase (deaminating) (copper-containing) (EC 1.4.3.4, 1.4.3.9), no gene assigned.
- H2O + O2 + L-Normetanephrine => H2O2 + NH3 + 3-Methoxy-4-hydroxyphenylglycolaldehyde in the cytosol. L-Normetanephrine:oxygen oxidoreductase (deaminating) (copper-containing) (EC 1.4.3.4, 1.4.3.9), no gene assigned.
- H2O + O2 + L-Metanephrine => H2O2 + Methanamine + 3-Methoxy-4-hydroxyphenylglycolaldehyde in the cytosol. L-Metanephrine:oxygen oxidoreductase (deaminating) (flavin-containing) (EC 1.4.3.4, 1.4.3.9), no gene assigned.
- O2 + 3-Hydroxykynurenamine => H2O2 + NH3 + Quinoline-4,8-diol in the cytosol. 3-Hydroxykynurenamine:oxygen oxidoreductase(deaminating)(flavin-containing) (EC 1.4.3.4, 1.4.3.9), no gene assigned.
- O2 + 5-Hydroxykynurenamine => H2O2 + NH3 + Quinoline-4,6-diol in the cytosol. 5-Hydroxykynurenamine:oxygen oxidoreductase(deaminating)(flavin-containing) (EC 1.4.3.4, 1.4.3.9), no gene assigned.
- H2O + O2 + Didemethylcitalopram => H2O2 + NH3 + Citalopram aldehyde in the cytosol. didemethylcitalopram:oxygen oxidoreductase(deaminating)(flavin-containing) (EC 1.4.3.4, 1.4.3.9), no gene assigned.
- H2O + O2 + Citalopram => H2O2 + Citalopram aldehyde + (CH3)2NH in the cytosol. Citalopram:oxygen oxidoreductase(deaminating)(flavin-containing) (EC 1.4.3.4, 1.4.3.9), no gene assigned.
- H2O + O2 + Demethylcitalopram => H2O2 + Methanamine + Citalopram aldehyde in the cytosol. Demethylcitalopram:oxygen oxidoreductase(deaminating)(flavin-containing) (EC 1.4.3.4, 1.4.3.9), no gene assigned.